Cardiolipin Biosynthesis CL(i-12:0/a-15:0/i-13:0/i-18:0) (SMP0049905, PW050813)

Organism: Homo sapiens
Category: Disease

Summary
Cardiolipin (CL) is an important component of the inner mitochondrial membrane where it constitutes about 20% of the total lipid composition. It is essential for the optimal function of numerous enzymes that are involved in mitochondrial energy metabolism. (Wikipedia) Cardiolipin biosynthesis occurs mainly in the mitochondria, but there also exists an alternative synthesis route for CDP-diacylglycerol that takes place in the endoplasmic reticulum. This second route may supplement this pathway. All membrane-localized enzymes are coloured dark green in the image. First, dihydroxyacetone phosphate (or glycerone phosphate) from glycolysis is used by the cytosolic enzyme glycerol-3-phosphate dehydrogenase [NAD(+)] to synthesize sn-glycerol 3-phosphate. Second, the mitochondrial outer membrane enzyme glycerol-3-phosphate acyltransferase esterifies an acyl-group to the sn-1 position of sn-glycerol 3-phosphate to form 1-acyl-sn-glycerol 3-phosphate (lysophosphatidic acid or LPA). Third, the enzyme 1-acyl-sn-glycerol-3-phosphate acyltransferase converts LPA into phosphatidic acid (PA or 1,2-diacyl-sn-glycerol 3-phosphate) by esterifying an acyl-group to the sn-2 position of the glycerol backbone. PA is then transferred to the inner mitochondrial membrane to continue cardiolipin synthesis. Fourth, magnesium-dependent phosphatidate cytidylyltransferase catalyzes the conversion of PA into CDP-diacylglycerol. Fifth, CDP-diacylglycerol--glycerol-3-phosphate 3-phosphatidyltransferase synthesizes phosphatidylglycerophosphate (PGP). Sixth, phosphatidylglycerophosphatase and protein-tyrosine phosphatase dephosphorylates PGP to form phosphatidylglycerol (PG). Last, cardiolipin synthase catalyzes the synthesis of cardiolipin by transferring a phosphatidyl group from a second CDP-diacylglycerol to PG. It requires a divalent metal cation cofactor. Newly synthesized cardiolipins undergo remodeling, a process carried out by the enzyme tafazzin. A mutated tafazzin gene disrupts this post-synthetic remodeling and causes Barth syndrome (BTHS), an X-linked human disease (PMID: 16973164). BTHS patients seem to lack acyl specificity and consequently, many potential cardiolipin species can exist (PMID: 16226238).

Reactions
1. NADH + Dihydroxyacetone phosphate + Hydrogen Ion => NAD + Glycerol 3-phosphate; catalyst: Glycerol-3-phosphate dehydrogenase [NAD(+)], cytoplasmic (GPD1)
2. Isododecanoyl-CoA + Glycerol 3-phosphate => Coenzyme A + LPA(i-12:0/0:0); catalyst: Glycerol-3-phosphate acyltransferase 1, mitochondrial (GPAM)
3. LPA(i-12:0/0:0) + Anteisopentadecanoyl-CoA => Coenzyme A + PA(i-12:0/a-15:0); catalyst: 1-acyl-sn-glycerol-3-phosphate acyltransferase epsilon (AGPAT5)
4. Cytidine triphosphate + PA(i-12:0/a-15:0) => CDP-DG(i-12:0/a-15:0) + Pyrophosphate; catalyst: Phosphatidate cytidylyltransferase 2 (CDS2); EC 2.7.7.41
5. CDP-DG(i-12:0/a-15:0) + Glycerol 3-phosphate => Cytidine monophosphate + PGP(i-12:0/a-15:0); catalyst: CDP-diacylglycerol--glycerol-3-phosphate 3-phosphatidyltransferase, mitochondrial (PGS1); EC 2.7.8.5
6. Water + PGP(i-12:0/a-15:0) => PG(i-12:0/a-15:0) + Phosphate; catalyst: Phosphatidylglycerophosphatase and protein-tyrosine phosphatase 1 (PTPMT1)
7. CDP-DG(i-13:0/i-18:0) + PG(i-12:0/a-15:0) => Cytidine monophosphate + CL(i-12:0/a-15:0/i-13:0/i-18:0); catalyst: Cardiolipin synthase (CRLS1)

Linked pathways
Glycolysis via Dihydroxyacetone phosphate

Proteins
Phosphatidate cytidylyltransferase 2 (CDS2, O95674); Cardiolipin synthase (CRLS1, Q9UJA2); CDP-diacylglycerol--glycerol-3-phosphate 3-phosphatidyltransferase, mitochondrial (PGS1, Q32NB8); Glycerol-3-phosphate acyltransferase 1, mitochondrial (GPAM, Q9HCL2); Glycerol-3-phosphate dehydrogenase [NAD(+)], cytoplasmic (GPD1, P21695); Phosphatidylglycerophosphatase and protein-tyrosine phosphatase 1 (PTPMT1, Q8WUK0); 1-acyl-sn-glycerol-3-phosphate acyltransferase epsilon (AGPAT5, Q9NUQ2)

Metabolites
Anteisopentadecanoyl-CoA; CDP-DG(i-12:0/a-15:0); CDP-DG(i-13:0/i-18:0); CL(i-12:0/a-15:0/i-13:0/i-18:0); Coenzyme A; Cytidine monophosphate; Cytidine triphosphate; Dihydroxyacetone phosphate; Glycerol 3-phosphate; Hydrogen Ion; Isododecanoyl-CoA; LPA(i-12:0/0:0); NAD; NADH; PA(i-12:0/a-15:0); PG(i-12:0/a-15:0); PGP(i-12:0/a-15:0); Phosphate; Pyrophosphate; Water

References
PMID 16678169, PMID 21173190, PMID 22409430, PMID 18238778, PMID 16460752, PMID 24549054, PMID 7772607, PMID 14702039, PMID 17974005